One subsystem of lane122s000720_shovill (franciscozorrilla/soil_auxo), a genome-scale metabolic model of an organism or community that the file does not name: 92 reactions and 79 genes.
The model file names no subsystems; reactions are grouped by the subsystem or pathway that their identifiers have in BiGG, VMH, KEGG or MetaCyc, so a group may be only a fragment of its pathway.

1. 2-dehydro-D-gluconate reductase (NADH)
   2-Dehydro-D-gluconate + H+ + NADH -> D-Gluconate + NAD+  (cytosol)
   Genes: contig00002_378
   Rhea 27910, 27911; MetaNetX MNXR94783

2. 2-dehydro-D-gluconate reductase (NADPH), EC 1.1.1.215
   2-Dehydro-D-gluconate + H+ + NADPH -> D-Gluconate + NADP+  (cytosol)
   Genes: contig00002_378
   Rhea 16653, 16654; KEGG R01739; MetaNetX MNXR94784

3. Arbutin 6-phosphate glucohydrolase, EC 3.2.1.86
   Arbutin 6-phosphate + H2O -> D-Glucose 6-phosphate + Hydroquinone  (cytosol)
   Genes: contig00003_265 or contig00005_103 or contig00006_24
   MetaNetX MNXR95165

4. Fructoselysine phosphate deglycase
   Fructoselysine Phosphate + H2O <-> D-Glucose 6-phosphate + L-Lysine  (cytosol)
   Genes: contig00002_166
   MetaNetX MNXR99653

5. Phosphoglucomutase, EC 5.4.2.2, 5.4.2.5, 5.4.2.8
   D-Glucose 1-phosphate <-> D-Glucose 6-phosphate  (cytosol)
   Genes: contig00003_427
   KEGG R08639; MetaNetX MNXR102548

6. Acetyl-CoA:acetoacetyl-CoA transferase, EC 2.8.3.8, 2.8.3.9
   Acetoacetate + Acetyl-CoA -> Acetoacetyl-CoA + Acetate  (cytosol)
   Genes: contig00001_1147
   Rhea 27806, 27807; KEGG R01359; MetaNetX MNXR95193

7. N-acetylmuramate 6-phosphate hydrolase, EC 4.2.1.126
   N-acetylmuramate 6-phosphate + H2O -> N-Acetyl-D-glucosamine 6-phosphate + D-Lactate  (cytosol)
   Genes: contig00003_434
   Rhea 26410, 26411; KEGG R08555; MetaNetX MNXR95273

8. N-acetylglucosamine-6-phosphate deacetylase, EC 3.5.1.25
   N-Acetyl-D-glucosamine 6-phosphate + H2O -> Acetate + D-Glucosamine 6-phosphate  (cytosol)
   Genes: contig00002_412
   Rhea 22936, 22937; KEGG R02059; MetaNetX MNXR95528

9. Glucosamine-6-phosphate deaminase, EC 3.5.99.6
   D-Glucosamine 6-phosphate + H2O -> D-Fructose 6-phosphate + Ammonium  (cytosol)
   Genes: contig00002_413 or contig00003_372
   KEGG R00765; MetaNetX MNXR99905

10. D-fructose 6-phosphate phosphatase
   D-Fructose 6-phosphate + H2O -> D-Fructose + Phosphate  (cytosol)
   Genes: contig00001_103 or contig00001_172
   MetaNetX MNXR99077

11. Hexokinase (D-fructose:ATP), EC 2.7.1.1, 2.7.1.4
   ATP + D-Fructose -> ADP + D-Fructose 6-phosphate + H+  (cytosol)
   Genes: contig00003_6 or contig00004_263
   KEGG R00867; MetaNetX MNXR100614

12. Mannitol-1-phosphate 5-dehydrogenase, EC 1.1.1.17
   D-Mannitol 1-phosphate + NAD+ <-> D-Fructose 6-phosphate + H+ + NADH  (cytosol)
   Genes: contig00003_205
   Rhea 19661, 19662; KEGG R02703; MetaNetX MNXR101311

13. Mannose-6-phosphate isomerase, EC 5.3.1.8
   D-Mannose 6-phosphate <-> D-Fructose 6-phosphate  (cytosol)
   Genes: contig00001_329 or contig00002_493
   KEGG R01819; MetaNetX MNXR101382

14. Sorbitol-6-phosphate dehydrogenase, EC 1.1.1.140
   NAD+ + D-Sorbitol 6-phosphate <-> D-Fructose 6-phosphate + H+ + NADH  (cytosol)
   Genes: contig00002_24
   Rhea 19837, 19838; KEGG R05607; MetaNetX MNXR104285

15. Xylose isomerase, EC 5.3.1.5
   D-Glucose <-> D-Fructose  (cytosol)
   Genes: contig00001_912
   Rhea 28546, 28547; KEGG R00307; MetaNetX MNXR105254

16. Alcohol dehydrogenase (glycerol), EC 1.1.1.21, 1.1.1.72
   D-Glyceraldehyde + H+ + NADH <-> Glycerol + NAD+  (cytosol)
   Genes: contig00002_42
   Rhea 30027, 30028; KEGG R01036; MetaNetX MNXR95709

17. Glycerol kinase, EC 2.7.1.30
   ATP + Glycerol -> ADP + Glycerol 3-phosphate + H+  (cytosol)
   Genes: contig00001_53
   Rhea 21644, 21645; KEGG R00847; MetaNetX MNXR100348

18. Glycerol-3-phosphatase, EC 3.1.3.2, 3.1.3.21
   Glycerol 3-phosphate + H2O -> Glycerol + Phosphate  (cytosol)
   Genes: contig00001_103 or contig00001_172
   KEGG R00841; MetaNetX MNXR99894

19. Aldehyde dehydrogenase (butanal, NAD)
   Butanal + H2O + NAD+ -> Butyrate (n-C4:0) + 2 H+ + NADH  (cytosol)
   Genes: contig00001_1100 or contig00005_130 or contig00005_234
   MetaNetX MNXR95755

20. Acetyl-CoA:butyrate-CoA transferase, EC 2.8.3.8
   Acetyl-CoA + Butyrate (n-C4:0) -> Acetate + Butanoyl-CoA  (cytosol)
   Genes: contig00001_1146 or contig00001_1147
   MetaNetX MNXR96217

21. Allantoate amidohydrolase, EC 3.5.3.9
   Allantoate + 2 H2O + 2 H+ -> CO2 + 2 Ammonium + (-)-Ureidoglycolate  (cytosol)
   Genes: contig00002_158
   Rhea 32279, 32280; MetaNetX MNXR95768

22. Altronate hydrolase, EC 4.2.1.7
   D-Altronate -> 2-Dehydro-3-deoxy-D-gluconate + H2O  (cytosol)
   Genes: contig00001_368
   Rhea 15957, 15958; KEGG R01540; MetaNetX MNXR138045

23. 2-dehydro-3-deoxygluconokinase, EC 2.7.1.178, 2.7.1.45
   2-Dehydro-3-deoxy-D-gluconate + ATP -> 2-Dehydro-3-deoxy-D-gluconate 6-phosphate + ADP + H+  (cytosol)
   Genes: contig00001_1392
   Rhea 14797, 14798; KEGG R01541; MetaNetX MNXR138209

24. L-arabinose isomerase, EC 5.3.1.4, 5.3.1.5
   L-Arabinose <-> L-Ribulose  (cytosol)
   Genes: contig00001_2078
   MetaNetX MNXR95922

25. L-ribulokinase (L-ribulose), EC 2.7.1.16
   ATP + L-Ribulose -> ADP + H+ + L-Ribulose 5-phosphate  (cytosol)
   Genes: contig00001_1016 or contig00001_2077
   Rhea 22072, 22073; KEGG R02439; MetaNetX MNXR103433

26. L-ribulose-phosphate 4-epimerase, EC 5.1.3.4
   L-Ribulose 5-phosphate <-> D-Xylulose 5-phosphate  (cytosol)
   Genes: contig00001_2076
   Rhea 22368, 22369; KEGG R05850; MetaNetX MNXR103434

27. 6-phospho-beta-glucosidase
   6-Phospho-beta-D-glucosyl-(1,4)-D-glucose + H2O -> D-Glucose 6-phosphate + D-Glucose  (cytosol)
   Genes: contig00005_103 or contig00006_24
   MetaNetX MNXR96242

28. 3,5-cyclic-nucleotide phosphodiesterase
   Cyclic diguanosine monophosphate + H2O -> 5-Phosphoguanylyl(3->5)guanosine + H+  (cytosol)
   Genes: contig00001_480 or contig00001_57 or contig00002_230 or contig00002_628 or contig00002_80
   MetaNetX MNXR96524

29. 2,4-dihydroxyhept-2-ene-1,7-dioic acid aldolase, EC 4.1.2.52
   2,4-Dihydroxyhept-2-enedioate -> Pyruvate + Succinic semialdehyde  (cytosol)
   KEGG R01647; MetaNetX MNXR138233

30. Methylisocitrate lyase, EC 4.1.3.30
   Methylisocitrate <-> Pyruvate + Succinate  (cytosol)
   Genes: contig00001_1596
   Rhea 16809, 16810; KEGG R00409; MetaNetX MNXR101415

31. 2,5-diketo-D-gluconate reductase
   2,5-diketo-D-gluconate + H+ + NADPH -> 2-Dehydro-L-gulonate + NADP+  (cytosol)
   Genes: contig00003_187
   MetaNetX MNXR97489

32. 2-Dehydro-L-gulonate reductase to gluconate (NADH)
   2-Dehydro-L-gulonate + H+ + NADH -> D-Gluconate + NAD+  (cytosol)
   Genes: contig00002_378
   MetaNetX MNXR94785

33. 2-Dehydro-L-gulonate reductase to gluconate (NADPH)
   2-Dehydro-L-gulonate + H+ + NADPH -> D-Gluconate + NADP+  (cytosol)
   Genes: contig00002_378
   MetaNetX MNXR94786

34. 2-dehydro-L-gulonate reductase (NADH)
   2-Dehydro-L-gulonate + H+ + NADH -> L-Idonate + NAD+  (cytosol)
   Genes: contig00002_378
   MetaNetX MNXR94787

35. L-idonate 5-dehydrogenase, EC 1.1.1.264, 1.1.1.366
   5-Dehydro-D-gluconate + H+ + NADH <-> L-Idonate + NAD+  (cytosol)
   Rhea 21172, 21173; KEGG R05683; MetaNetX MNXR100801

36. 2-dehydro-L-gulonate reductase (NADPH)
   2-Dehydro-L-gulonate + H+ + NADPH -> L-Idonate + NADP+  (cytosol)
   Genes: contig00002_378
   MetaNetX MNXR94788

37. 2,5-diketo-D-gluconate reductase (NADH)
   2,5-diketo-D-gluconate + H+ + NADH -> 5-Dehydro-D-gluconate + NAD+  (cytosol)
   Genes: contig00002_378
   Rhea 30103, 30104; MetaNetX MNXR97490

38. 5-dehydro-D-gluconate reductase, EC 1.1.1.69
   5-Dehydro-D-gluconate + H+ + NADPH -> D-Gluconate + NADP+  (cytosol)
   Genes: contig00001_364 or contig00002_227
   Rhea 23936, 23937; KEGG R01740; MetaNetX MNXR95065

39. 2,5-diketo-D-gluconate reductase (NADPH), EC 1.1.1.215
   2,5-diketo-D-gluconate + H+ + NADPH -> 5-Dehydro-D-gluconate + NADP+  (cytosol)
   Genes: contig00002_378
   Rhea 27634, 27635; KEGG R08879; MetaNetX MNXR97491

40. Deoxyribokinase, EC 2.7.1.15
   ATP + Deoxyribose -> 2-Deoxy-D-ribose 5-phosphate + ADP + H+  (cytosol)
   Genes: contig00002_506
   KEGG R02750; MetaNetX MNXR97781

41. Deoxyribose-phosphate aldolase, EC 4.1.2.4
   2-Deoxy-D-ribose 5-phosphate -> Acetaldehyde + Glyceraldehyde 3-phosphate  (cytosol)
   Genes: contig00005_190
   Rhea 12821, 12822; KEGG R01066; MetaNetX MNXR97787

42. Aldehyde dehydrogenase (acetaldehyde, NAD), EC 1.2.1.3, 1.2.1.5
   Acetaldehyde + H2O + NAD+ -> Acetate + 2 H+ + NADH  (cytosol)
   Genes: contig00001_1100 or contig00003_361 or contig00005_130 or contig00005_234
   Rhea 25294, 25295; KEGG R00710; MetaNetX MNXR95749

43. Tagatose-bisphosphate aldolase, EC 4.1.2.40
   D-Tagatose 1,6-biphosphate <-> Dihydroxyacetone phosphate + Glyceraldehyde 3-phosphate  (cytosol)
   Rhea 22948, 22949; KEGG R01069; MetaNetX MNXR104798

44. Alkaline phosphatase, EC 3.1.3.1, 3.1.3.2
   Dihydroxyacetone phosphate + H2O -> Dihydroxyacetone + Phosphate  (cytosol)
   Genes: contig00001_65 or contig00003_18
   Rhea 51728, 51729; KEGG R01010; MetaNetX MNXR95764

45. Dihydroxyacetone phosphotransferase, EC 2.7.1.121
   Dihydroxyacetone + Phosphoenolpyruvate -> Dihydroxyacetone phosphate + Pyruvate  (cytosol)
   Genes: contig00002_385
   Rhea 18381, 18382; KEGG R01012; MetaNetX MNXR97364

46. Rhamnulose-1-phosphate aldolase, EC 4.1.2.19
   L-Rhamnulose 1-phosphate <-> Dihydroxyacetone phosphate + L-Lactaldehyde  (cytosol)
   Rhea 19689, 19690; KEGG R02263; MetaNetX MNXR104043

47. Lactaldehyde dehydrogenase, EC 1.2.1.22
   H2O + L-Lactaldehyde + NAD+ -> 2 H+ + L-Lactate + NADH  (cytosol)
   Genes: contig00001_1100 or contig00005_130 or contig00005_234
   Rhea 14277, 14278; KEGG R01446; MetaNetX MNXR101018

48. Phosphopentomutase 2 (deoxyribose), EC 5.4.2.7
   2-Deoxy-D-ribose 1-phosphate <-> 2-Deoxy-D-ribose 5-phosphate  (cytosol)
   Genes: contig00001_1531
   Rhea 25205, 25206; KEGG R02749; MetaNetX MNXR103116

49. Beta-fructofuranosidase, EC 3.2.1.26
   H2O + Sucrose 6-phosphate -> D-Fructose + D-Glucose 6-phosphate  (cytosol)
   Genes: contig00005_49
   KEGG R03921; MetaNetX MNXR99590

50. Fructose-1-phosphate kinase, EC 2.7.1.56
   ATP + D-Fructose 1-phosphate -> ADP + D-Fructose 1,6-bisphosphate + H+  (cytosol)
   Genes: contig00001_586
   Rhea 14213, 14214; MetaNetX MNXR99652

51. Fructoselysine Kinase
   ATP + Fructoselysine -> ADP + Fructoselysine Phosphate + H+  (cytosol)
   Genes: contig00002_162
   MetaNetX MNXR99655

52. A-galactosidase (melibiose), EC 3.2.1.22
   H2O + Melibiose -> D-Galactose + D-Glucose  (cytosol)
   Genes: contig00001_2227 or contig00002_372
   MetaNetX MNXR138470

53. Galactokinase, EC 2.7.1.6
   ATP + D-Galactose <-> ADP + Alpha-D-Galactose 1-phosphate + H+  (cytosol)
   Genes: contig00005_65
   Rhea 13553, 13554; KEGG R01092; MetaNetX MNXR99985

54. Galactitol-1-phosphate dehydrogenase, EC 1.1.1.251
   Galactitol 1-phosphate + NAD+ <-> H+ + NADH + D-Tagatose 6-phosphate  (cytosol)
   Genes: contig00001_362
   KEGG R05571; MetaNetX MNXR100275

55. Phosphofructokinase, EC 2.7.1.11, 2.7.1.144, 2.7.1.56
   ATP + D-Tagatose 6-phosphate -> ADP + H+ + D-Tagatose 1,6-biphosphate  (cytosol)
   Genes: contig00001_2116
   Rhea 12420, 12421; KEGG R03236; MetaNetX MNXR102509

56. Glucuronate isomerase (D-glucuronate), EC 5.3.1.12
   D-Glucuronate <-> D-Fructuronate  (cytosol)
   Genes: contig00001_359
   Rhea 13049, 13050; KEGG R01482; MetaNetX MNXR100468

57. Mannonate oxidoreductase, EC 1.1.1.57
   D-Mannonate + NAD+ <-> D-Fructuronate + H+ + NADH  (cytosol)
   Rhea 15729, 15730; KEGG R02454; MetaNetX MNXR101389

58. Glucuronate isomerase (D-galacturonate), EC 5.3.1.12
   D-Galacturonate <-> D-Tagaturonate  (cytosol)
   Genes: contig00001_359
   KEGG R01983; MetaNetX MNXR100469

59. Tagaturonate reductase, EC 1.1.1.58
   D-Altronate + NAD+ <-> H+ + NADH + D-Tagaturonate  (cytosol)
   Genes: contig00001_367
   Rhea 17813, 17814; KEGG R02555; MetaNetX MNXR104710

60. 3-hydroxyadipyl-CoA dehydrogenase (NAD+), EC 1.1.1.157, 1.1.1.35
   (3S)-3-Hydroxyadipyl-CoA + NAD+ <-> H+ + NADH + 3-Oxoadipyl-CoA  (cytosol)
   Rhea 34851, 34852; KEGG R06941; MetaNetX MNXR100555

61. Hydroxypyruvate reductase (NADH), EC 1.1.1.26, 1.1.1.29, 1.1.1.81
   H+ + Hydroxypyruvate + NADH -> (R)-Glycerate + NAD+  (cytosol)
   Genes: contig00001_1017 or contig00002_378
   Rhea 17905, 17906; KEGG R01388; MetaNetX MNXR100325

62. Hydroxypyruvate reductase (NADPH), EC 1.1.1.79, 1.1.1.81
   H+ + Hydroxypyruvate + NADPH -> (R)-Glycerate + NADP+  (cytosol)
   Genes: contig00002_378
   Rhea 18657, 18658; KEGG R01392; MetaNetX MNXR100336

63. Acetyl-CoA:hexanoate-CoA transferase, EC 2.8.3.8
   Acetyl-CoA + Hexanoate (n-C6:0) -> Acetate + Hexanoyl-CoA (n-C6:0CoA)  (cytosol)
   Genes: contig00001_1146 or contig00001_1147
   MetaNetX MNXR100751

64. B-galactosidase, EC 3.2.1.108, 3.2.1.23
   H2O + Lactose -> D-Galactose + D-Glucose  (cytosol)
   Genes: contig00002_324 or contig00004_167
   Rhea 10076, 10077; KEGG R01100, R06114; MetaNetX MNXR101000

65. B-galactosidase, EC 3.2.1.108, 3.2.1.23
   H2O + Lactose -> D-Galactose + D-Glucose  (periplasm)
   Rhea 10076, 10077; KEGG R01100, R06114; MetaNetX MNXR101000

66. Malate decarboxylating oxidoreductase (decarboxylating), EC 1.1.1.83
   D-Malate + NAD+ -> CO2 + NADH + Pyruvate  (cytosol)
   Genes: contig00003_204
   Rhea 18365, 18366; KEGG R00215; MetaNetX MNXR101339

67. 3-Methylbutanoyl-CoA:(acceptor) 2,3-oxidoreductase, EC 1.3.8.4, 1.3.8.7, 1.3.99.10
   FAD + Isovaleryl-CoA <-> 3-Methylbut-2-enoyl-CoA + FADH2  (cytosol)
   Rhea 12276, 12277; KEGG R04095; MetaNetX MNXR95318

68. Maltodextrin glucosidase (maltoheptaose), EC 3.2.1.20
   H2O + Maltoheptaose -> D-Glucose + Maltohexaose  (cytosol)
   Genes: contig00002_366 or contig00002_372
   MetaNetX MNXR101623

69. Maltodextrin glucosidase (maltohexaose), EC 3.2.1.20
   H2O + Maltohexaose -> D-Glucose + Maltopentaose  (cytosol)
   Genes: contig00002_366 or contig00002_372
   MetaNetX MNXR101622

70. Maltodextrin glucosidase (maltopentaose), EC 3.2.1.20, 3.2.1.74
   H2O + Maltopentaose -> D-Glucose + Maltotetraose  (cytosol)
   Genes: contig00002_366 or contig00002_372
   MetaNetX MNXR101621

71. Maltodextrin glucosidase (maltotetraose)
   H2O + Maltotetraose -> D-Glucose + Maltotriose  (cytosol)
   Genes: contig00002_366 or contig00002_372
   MetaNetX MNXR101620

72. Maltodextrin glucosidase (maltotriose), EC 3.2.1.20
   H2O + Maltotriose -> D-Glucose + Maltose  (cytosol)
   Genes: contig00002_366 or contig00002_372
   MetaNetX MNXR101619

73. Methylmalonyl-CoA decarboxylase, EC 4.1.1.41, 4.1.1.9
   H+ + (S)-Methylmalonyl-CoA -> CO2 + Propanoyl-CoA  (cytosol)
   Rhea 21396, 21397; KEGG R00923; MetaNetX MNXR101656

74. 2-methylcitrate synthase, EC 2.3.3.5
   H2O + Oxaloacetate + Propanoyl-CoA -> 2-Methylcitrate + CoA + H+  (cytosol)
   Genes: contig00001_1598
   Rhea 23780, 23781; KEGG R00931; MetaNetX MNXR101417

75. Phosphate acetyltransferase, EC 2.3.1.222, 2.3.1.8
   Phosphate + Propanoyl-CoA -> CoA + Propanoyl phosphate  (cytosol)
   Genes: contig00005_11
   Rhea 28046, 28047; KEGG R00921; MetaNetX MNXR102416

76. Propionate kinase, EC 2.7.2.15
   ADP + Propanoyl phosphate <-> ATP + Propionate (n-C3:0)  (cytosol)
   Genes: contig00001_2146
   MetaNetX MNXR95897

77. D-mannonate hydrolyase, EC 4.2.1.8
   D-Mannonate -> 2-Dehydro-3-deoxy-D-gluconate + H2O  (cytosol)
   Genes: contig00001_363
   Rhea 20097, 20098; KEGG R05606; MetaNetX MNXR138624

78. Phosphoglycolate phosphatase, EC 3.1.3.18
   2-Phosphoglycolate + H2O -> Glycolate + Phosphate  (cytosol)
   Genes: contig00001_48 or contig00002_408
   Rhea 14369, 14370; KEGG R01334; MetaNetX MNXR102543

79. Phosphomannomutase, EC 5.4.2.8
   D-Mannose 1-phosphate <-> D-Mannose 6-phosphate  (cytosol)
   Genes: contig00001_55
   Rhea 11140, 11141; KEGG R01818; MetaNetX MNXR101729

80. Mannose 6-phosphate phosphatase
   H2O + D-Mannose 6-phosphate -> D-Mannose + Phosphate  (cytosol)
   Genes: contig00001_103 or contig00001_172
   Rhea 28554, 28555; MetaNetX MNXR101671

81. Hexokinase (D-mannose:ATP), EC 2.7.1.1, 2.7.1.7
   ATP + D-Mannose -> ADP + H+ + D-Mannose 6-phosphate  (cytosol)
   Rhea 11028, 11029; KEGG R01326; MetaNetX MNXR95795

82. Phosphopentomutase, EC 5.4.2.2, 5.4.2.7
   Alpha-D-Ribose 1-phosphate <-> Alpha-D-Ribose 5-phosphate  (cytosol)
   Genes: contig00001_1531
   MetaNetX MNXR103115

83. Ribose 5-phosphate phosphatase
   H2O + Alpha-D-Ribose 5-phosphate -> Phosphate + D-Ribose  (cytosol)
   Genes: contig00001_103 or contig00001_172
   MetaNetX MNXR103410

84. Ribokinase, EC 2.7.1.15
   ATP + D-Ribose -> ADP + H+ + Alpha-D-Ribose 5-phosphate  (cytosol)
   Genes: contig00002_506
   MetaNetX MNXR103431

85. L-rhamnose isomerase, EC 5.3.1.14
   L-Rhamnose <-> L-Rhamnulose  (cytosol)
   Genes: contig00002_20
   Rhea 23160, 23161; KEGG R02437; MetaNetX MNXR104038

86. Rhamnulokinase, EC 2.7.1.5
   ATP + L-Rhamnulose -> ADP + H+ + L-Rhamnulose 1-phosphate  (cytosol)
   Genes: contig00002_22
   Rhea 20117, 20118; KEGG R03014; MetaNetX MNXR104039

87. Ribulose-5-Phosphate Phosphatase
   H2O + D-Ribulose 5-phosphate -> Phosphate + D-Ribulose  (cytosol)

88. Sucrose hydrolyzing enzyme, EC 2.4.1.10, 2.4.1.4, 2.4.1.9, 3.2.1.10, 3.2.1.20, 3.2.1.26, 3.2.1.48
   H2O + Sucrose -> D-Fructose + D-Glucose  (cytosol)
   Genes: contig00002_366
   KEGG R00801, R06087; MetaNetX MNXR104638

89. Trehalose-6-phosphate hydrolase, EC 3.2.1.122, 3.2.1.93
   H2O + Alpha,alpha'-Trehalose 6-phosphate -> D-Glucose 6-phosphate + D-Glucose  (cytosol)
   Genes: contig00003_324 or contig00004_97
   Rhea 23008, 23009; KEGG R00837, R06113; MetaNetX MNXR104925

90. UDPglucose 4-epimerase, EC 5.1.3.2
   UDPglucose <-> UDPgalactose  (cytosol)
   Genes: contig00001_1157 or contig00002_345 or contig00005_133
   Rhea 22168, 22169; KEGG R00291; MetaNetX MNXR143428

91. Xylose isomerase, EC 5.3.1.5
   D-Xylose <-> D-Xylulose  (cytosol)
   Genes: contig00001_912
   Rhea 22816, 22817; KEGG R01432; MetaNetX MNXR105253

92. Xylulokinase, EC 2.7.1.17
   ATP + D-Xylulose -> ADP + H+ + D-Xylulose 5-phosphate  (cytosol)
   Genes: contig00001_1016 or contig00001_913
   Rhea 10964, 10965; KEGG R01639; MetaNetX MNXR105255

Genes: contig00002_378, contig00001_364, contig00002_227, contig00003_265, contig00005_103, contig00006_24, contig00001_1147, contig00003_434, contig00002_412, contig00002_42, contig00001_1100, contig00003_361, contig00005_130, contig00005_234, contig00001_65, contig00003_18, contig00002_158, contig00001_368, contig00001_2078, contig00001_1146, contig00001_480, contig00001_57, contig00002_230, contig00002_628, contig00002_80, contig00001_1392, contig00002_385, contig00003_187, contig00002_506, contig00005_190, contig00001_103, contig00001_172, contig00005_49, contig00001_586, contig00002_166, contig00002_162, contig00002_413, contig00003_372, contig00005_65, contig00001_2227, contig00002_372, contig00001_362, contig00001_53, contig00001_359, contig00003_6, contig00004_263, contig00001_1017, contig00002_324, contig00004_167, contig00003_205, contig00003_204, contig00001_329, contig00002_493, contig00001_1596, contig00001_1598, contig00002_366, contig00001_363, contig00001_2116, contig00001_48, contig00002_408, contig00003_427, contig00001_55, contig00001_2146, contig00001_1531, contig00005_11, contig00001_1016, contig00001_2077, contig00001_2076, contig00002_20, contig00002_22, contig00002_24, contig00001_367, contig00003_324, contig00004_97, contig00001_1157, contig00002_345, contig00005_133, contig00001_912, contig00001_913

Subsystem: Alternate Carbon Metabolism